Cardiolipin Biosynthesis CL(i-12:0/a-25:0/i-13:0/a-21:0) (SMP0050867, PW051775)

Organism: Homo sapiens
Category: Disease

Steps:
1. NADH + Dihydroxyacetone phosphate + Hydrogen Ion => NAD + Glycerol 3-phosphate; enzyme: Glycerol-3-phosphate dehydrogenase [NAD(+)], cytoplasmic (GPD1)
2. Isododecanoyl-CoA + Glycerol 3-phosphate => Coenzyme A + LPA(i-12:0/0:0); enzyme: Glycerol-3-phosphate acyltransferase 1, mitochondrial (GPAM)
3. LPA(i-12:0/0:0) + Anteisopentacosanoyl-CoA => Coenzyme A + PA(i-12:0/a-25:0); enzyme: 1-acyl-sn-glycerol-3-phosphate acyltransferase epsilon (AGPAT5)
4. PA(i-12:0/a-25:0) + Cytidine triphosphate => CDP-DG(i-12:0/a-25:0) + Pyrophosphate; enzyme: Phosphatidate cytidylyltransferase 2 (CDS2); EC 2.7.7.41
5. CDP-DG(i-12:0/a-25:0) + Glycerol 3-phosphate => Cytidine monophosphate + PGP(i-12:0/a-25:0); enzyme: CDP-diacylglycerol--glycerol-3-phosphate 3-phosphatidyltransferase, mitochondrial (PGS1); EC 2.7.8.5
6. Water + PGP(i-12:0/a-25:0) => PG(i-12:0/a-25:0) + Phosphate; enzyme: Phosphatidylglycerophosphatase and protein-tyrosine phosphatase 1 (PTPMT1)
7. PG(i-12:0/a-25:0) + CDP-DG(i-13:0/a-21:0) => Cytidine monophosphate + CL(i-12:0/a-25:0/i-13:0/a-21:0); enzyme: Cardiolipin synthase (CRLS1)

Linked pathways:
Glycolysis via Dihydroxyacetone phosphate

Proteins:
Phosphatidate cytidylyltransferase 2 (CDS2, O95674); Cardiolipin synthase (CRLS1, Q9UJA2); CDP-diacylglycerol--glycerol-3-phosphate 3-phosphatidyltransferase, mitochondrial (PGS1, Q32NB8); Glycerol-3-phosphate acyltransferase 1, mitochondrial (GPAM, Q9HCL2); Glycerol-3-phosphate dehydrogenase [NAD(+)], cytoplasmic (GPD1, P21695); Phosphatidylglycerophosphatase and protein-tyrosine phosphatase 1 (PTPMT1, Q8WUK0); 1-acyl-sn-glycerol-3-phosphate acyltransferase epsilon (AGPAT5, Q9NUQ2)

Metabolites:
Anteisopentacosanoyl-CoA; CDP-DG(i-12:0/a-25:0); CDP-DG(i-13:0/a-21:0); CL(i-12:0/a-25:0/i-13:0/a-21:0); Coenzyme A; Cytidine monophosphate; Cytidine triphosphate; Dihydroxyacetone phosphate; Glycerol 3-phosphate; Hydrogen Ion; Isododecanoyl-CoA; LPA(i-12:0/0:0); NAD; NADH; PA(i-12:0/a-25:0); PG(i-12:0/a-25:0); PGP(i-12:0/a-25:0); Phosphate; Pyrophosphate; Water

Description:
Cardiolipin (CL) is an important component of the inner mitochondrial membrane where it constitutes about 20% of the total lipid composition. It is essential for the optimal function of numerous enzymes that are involved in mitochondrial energy metabolism. (Wikipedia) Cardiolipin biosynthesis occurs mainly in the mitochondria, but there also exists an alternative synthesis route for CDP-diacylglycerol that takes place in the endoplasmic reticulum. This second route may supplement this pathway. All membrane-localized enzymes are coloured dark green in the image. First, dihydroxyacetone phosphate (or glycerone phosphate) from glycolysis is used by the cytosolic enzyme glycerol-3-phosphate dehydrogenase [NAD(+)] to synthesize sn-glycerol 3-phosphate. Second, the mitochondrial outer membrane enzyme glycerol-3-phosphate acyltransferase esterifies an acyl-group to the sn-1 position of sn-glycerol 3-phosphate to form 1-acyl-sn-glycerol 3-phosphate (lysophosphatidic acid or LPA). Third, the enzyme 1-acyl-sn-glycerol-3-phosphate acyltransferase converts LPA into phosphatidic acid (PA or 1,2-diacyl-sn-glycerol 3-phosphate) by esterifying an acyl-group to the sn-2 position of the glycerol backbone. PA is then transferred to the inner mitochondrial membrane to continue cardiolipin synthesis. Fourth, magnesium-dependent phosphatidate cytidylyltransferase catalyzes the conversion of PA into CDP-diacylglycerol. Fifth, CDP-diacylglycerol--glycerol-3-phosphate 3-phosphatidyltransferase synthesizes phosphatidylglycerophosphate (PGP). Sixth, phosphatidylglycerophosphatase and protein-tyrosine phosphatase dephosphorylates PGP to form phosphatidylglycerol (PG). Last, cardiolipin synthase catalyzes the synthesis of cardiolipin by transferring a phosphatidyl group from a second CDP-diacylglycerol to PG. It requires a divalent metal cation cofactor. Newly synthesized cardiolipins undergo remodeling, a process carried out by the enzyme tafazzin. A mutated tafazzin gene disrupts this post-synthetic remodeling and causes Barth syndrome (BTHS), an X-linked human disease (PMID: 16973164). BTHS patients seem to lack acyl specificity and consequently, many potential cardiolipin species can exist (PMID: 16226238).

References:
PMID 16678169, PMID 21173190, PMID 22409430, PMID 18238778, PMID 16460752, PMID 24549054, PMID 7772607, PMID 14702039, PMID 17974005